Proline, 4-hydroxyproline uptake and utilization in Shewanella oneidensis
Subsystem of Shewanella_oneidensis_MR-1_SEED_model (yw595/SEED), a genome-scale metabolic model of Shewanella oneidensis. It holds 4 reactions and 2 genes.

1. L-Glutamate 5-semialdehyde:NAD+ oxidoreductase (rxn00183), EC 1.5.1.12
   H2O + NAD + L-Glutamate5-semialdehyde <=> NADH + L-Glutamate + 2 H+  (cytosol)
   Genes: peg.3429

2. Proline dehydrogenase (rxn09188), EC 1.5.99.8
   FAD + L-Proline <=> FADH2 + 1-Pyrroline-5-carboxylate  (cytosol)
   Genes: peg.3429

3. L-Proline,2-oxoglutarate:oxygen oxidoreductase (4-hydroxylating) (rxn00932), EC 1.14.11.2
   O2 + 2-Oxoglutarate + L-Proline => CO2 + Succinate + trans-4-Hydroxy-L-proline  (cytosol)
   Genes: peg.4051

4. trans-4-Hydroxy-L-proline:NAD+ oxidoreductase (rxn02359), EC 1.5.1.12
   FAD + trans-4-Hydroxy-L-proline <=> FADH2 + 3-Hydroxy-L-1-pyrroline-5-carboxylate  (cytosol)
   Genes: peg.3429